A KEGG organism pathway
Organism: Shigella flexneri Shi06HN006 (serotype Yv) (Prokaryotes > Bacteria > Enterobacteria > Shigella)
Derived from the reference map by orthology, which does not show that the pathway is active here.

Genes:
  SFyv_2897: flagellar hook-basal body complex protein fliE [K02408]
  SFyv_2899: flagellar M-ring domain protein [K02409]
  SFyv_2903: flagellar motor switch protein G [K02410]
  SFyv_2906: flagellar assembly protein H [K02411]
  SFyv_2908: FliI [K02412; EC 7.4.2.8]
  SFyv_2909: FliJ [K02413]
  SFyv_2912: FliK [K02414]
  SFyv_2913: hypothetical protein [K02415]
  SFyv_2915: FliM [K02416]
  SFyv_2916: FliN [K02417]
  SFyv_2917: flagellar biosynthesis protein FliO [K02418]
  SFyv_2918: flagellar biosynthesis protein FliP [K02419]
  SFyv_2919: hypothetical protein [K02420]
  SFyv_2920: flagellar biosynthesis protein FliR [K02421]
  SFyv_0379: FhiA [K02400]
  SFyv_2812: flagellar biosynthesis protein FlhA [K02400]
  SFyv_2815: FlhB [K02401]
  SFyv_1603: FlgA [K02386]
  SFyv_1605: Flagellar basal body rod protein FlgB [K02387]
  SFyv_1606: flagellar basal-body rod protein flgC [K02388]
  SFyv_1608: FlgE [K02389]
  SFyv_1609: FlgE [K02390]
  SFyv_1611: FlgF [K02391]
  SFyv_1612: FlgG [K02392]
  SFyv_1614: flagellar basal body L-ring protein [K02393]
  SFyv_1615: Flagellar P-ring protein [K02394]
  SFyv_1616: FlgJ [K02395]
  SFyv_1618: flagellar hook-associated 1 domain protein [K02396]
  SFyv_1619: flagellar hook-associated 1 domain protein [K02396]
  SFyv_1620: flagellar hook-associated protein 3 [K02397]
  SFyv_1621: flagellar hook-associated protein 3 [K02397]
  SFyv_2875: Flagellin [K02406]
  SFyv_2876: FliD [K02407]
  SFyv_2877: FliS [K02422]
  SFyv_2878: Flagellar protein FliT [K02423]
  SFyv_2834: MotA [K02556]
  SFyv_0380: lateral flagellar motor protein B [K02557]
  SFyv_2832: MotB [K02557]
  SFyv_1601: Negative regulator of flagellin synthesis [K02398]
  SFyv_1600: FlgN [K02399]
  SFyv_2871: cystine transporter subunit [K02424]
  SFyv_2872: flagella biosynthesis protein FliZ [K02425]
  SFyv_4509: RpoD [K03086]
  SFyv_2836: Flagellar transcriptional regulator FlhC [K02402]
  SFyv_4703: RpoN [K03092]
  SFyv_2873: RNA polymerase sigma factor for flagellar operon [K02405]

Name of this pathway: Flagellar assembly - Shigella flexneri Shi06HN006 (serotype Yv)
KEGG pathway sfs02040
Class: Cellular Processes > Cell motility
